TRANSPORT, ENDOPLASMIC RETICULAR in an organism or community that the file does not name
Subsystem of reduced_model_S26 (LewisLabUCSD/iCHO3K), a genome-scale metabolic model of an organism or community that the file does not name. It holds 138 reactions and 38 genes.

1. glucuronidated compound transport (5ADTSTSTERONEGLCtr)
   5alpha-dihydrotestosterone glucuronide [cytosol] <=> 5alpha-dihydrotestosterone glucuronide [endoplasmic reticulum]

2. acetyl-coa transport (ACCOAtr)
   acetyl-coa [cytosol] <=> acetyl-coa [endoplasmic reticulum]
   Genes: Slc33a1

3. S-Adenosyl-L-homocysteine intracellular diffusion (AHCYStr)
   s-adenosyl-l-homocysteine [cytosol] <=> s-adenosyl-l-homocysteine [endoplasmic reticulum]

4. S-Adenosyl-L-methionine intracellular diffusion (AMETr)
   s-adenosyl-l-methionine [cytosol] <=> s-adenosyl-l-methionine [endoplasmic reticulum]

5. glucuronidated compound transport (ER) (ANDRSTRNGLCtr)
   androsterone glucuronide [cytosol] <=> androsterone glucuronide [endoplasmic reticulum]

6. fatty acyl-CoA transport via diffusion (ARACHCOAtr)
   arachidyl coenzyme a [cytosol] <=> arachidyl coenzyme a [endoplasmic reticulum]
   Genes: Slc27a1 or Slc27a4 or Cd36

7. Carnitine O-Acetyltransferase (HMR_2838)
   CoA + eicosanoylcarnitine <=> arachidyl coenzyme a + l-carnitine  (endoplasmic reticulum)
   Genes: Crat

8. HMR 2817 (HMR_2817)
   l-carnitine [cytosol] + o-octadecanoyl-r-carnitine [endoplasmic reticulum] <=> l-carnitine [endoplasmic reticulum] + stearoylcarnitine [cytosol]
   Genes: LOC100755796

9. Carnitine O-Acetyltransferase (HMR_2819)
   CoA + o-octadecanoyl-r-carnitine <=> l-carnitine + stearoyl-coa (n-c18:0coa)  (endoplasmic reticulum)
   Genes: Crat

10. HMR 2821 (HMR_2821)
   l-carnitine [cytosol] + l-oleoylcarnitine [endoplasmic reticulum] <=> l-carnitine [endoplasmic reticulum] + octadecenoyl carnitine [cytosol]
   Genes: LOC100755796

11. HMR_2823
   l-carnitine [cytosol] + Vaccenyl carnitine [endoplasmic reticulum] <=> l-carnitine [endoplasmic reticulum] + Vaccenyl carnitine [cytosol]
   Genes: LOC100755796

12. Carnitine O-Acetyltransferase (HMR_2824)
   CoA + Vaccenyl carnitine <=> cis-vaccenoyl CoA + l-carnitine  (endoplasmic reticulum)
   Genes: Crat

13. Carnitine O-Acetyltransferase (HMR_2827)
   CoA + l-oleoylcarnitine <=> l-carnitine + octadecenoyl-coa (n-c18:1coa)  (endoplasmic reticulum)
   Genes: Crat

14. HMR_2837
   l-carnitine [cytosol] + eicosanoylcarnitine [endoplasmic reticulum] <=> l-carnitine [endoplasmic reticulum] + arachidyl carnitine [cytosol]
   Genes: LOC100755796

15. HMR_2839
   l-carnitine [cytosol] + eicosenoylcarnitine(9) [endoplasmic reticulum] <=> l-carnitine [endoplasmic reticulum] + eicosenoylcarnitine(9) [cytosol]
   Genes: LOC100755796

16. Carnitine O-Acetyltransferase (HMR_2840)
   11-cis-eicosenoyl-coa + l-carnitine <=> CoA + eicosenoylcarnitine(9)  (endoplasmic reticulum)
   Genes: Crat

17. HMR 2851 (HMR_2851)
   l-carnitine [cytosol] + docosanoylcarnitine [endoplasmic reticulum] <=> l-carnitine [endoplasmic reticulum] + docosanoylcarnitine [cytosol]
   Genes: LOC100755796

18. Carnitine O-Acetyltransferase (HMR_2852)
   CoA + docosanoylcarnitine <=> docosanoyl coenzyme a + l-carnitine  (endoplasmic reticulum)
   Genes: Crat

19. HMR_2853
   l-carnitine [cytosol] + docosenoylcarnitine [endoplasmic reticulum] <=> l-carnitine [endoplasmic reticulum] + docosenoylcarnitine [cytosol]
   Genes: LOC100755796

20. Carnitine O-Acetyltransferase (HMR_2854)
   Docosenoyl-CoA + l-carnitine <=> CoA + docosenoylcarnitine  (endoplasmic reticulum)
   Genes: Crat

21. HMR 2857 (HMR_2857)
   l-carnitine [cytosol] + octadecatrienoylcarnitine [endoplasmic reticulum] <=> l-carnitine [endoplasmic reticulum] + octadecatrienoylcarnitine [cytosol]
   Genes: LOC100755796

22. Carnitine O-Acetyltransferase (HMR_2859)
   CoA + octadecatrienoylcarnitine <=> l-carnitine + (9Z,12Z,15Z-Octadecatrienoyl) coenzyme A  (endoplasmic reticulum)
   Genes: Crat

23. HMR 2861 (HMR_2861)
   l-carnitine [endoplasmic reticulum] + stearidonyl carnitine [cytosol] <=> l-carnitine [cytosol] + 6z,9z,12z,15z-octadecatetraenoylcarnitine [endoplasmic reticulum]
   Genes: LOC100755796

24. HMR_2863
   l-carnitine [endoplasmic reticulum] + eicosatetranoyl carnitine [cytosol] <=> l-carnitine [cytosol] + 8z,11z,14z,17z-eicosatetraenoylcarnitine [endoplasmic reticulum]
   Genes: LOC100755796

25. HMR 2865 (HMR_2865)
   l-carnitine [endoplasmic reticulum] + O-timnodonyl-L-carnitine [cytosol] <=> l-carnitine [cytosol] + O-timnodonyl-L-carnitine [endoplasmic reticulum]
   Genes: LOC100755796

26. HMR_2867
   l-carnitine [endoplasmic reticulum] + clupanodonyl carnitine [cytosol] <=> l-carnitine [cytosol] + clupanodonyl carnitine [endoplasmic reticulum]
   Genes: LOC100755796

27. Carnitine O-Acetyltransferase (HMR_2868)
   clupanodonyl coa + l-carnitine <=> CoA + clupanodonyl carnitine  (endoplasmic reticulum)
   Genes: Crat

28. HMR_2869
   l-carnitine [cytosol] + docosahexaenoylcarnitine [endoplasmic reticulum] <=> l-carnitine [endoplasmic reticulum] + cervonyl carnitine [cytosol]
   Genes: LOC100755796

29. Carnitine O-Acetyltransferase (HMR_2862)
   stearidonyl coenzyme a + l-carnitine <=> CoA + 6z,9z,12z,15z-octadecatetraenoylcarnitine  (endoplasmic reticulum)
   Genes: Crat

30. Carnitine O-Acetyltransferase (HMR_2864)
   eicosatetranoyl coenzyme a + l-carnitine <=> CoA + 8z,11z,14z,17z-eicosatetraenoylcarnitine  (endoplasmic reticulum)
   Genes: Crat

31. Carnitine O-Acetyltransferase (HMR_2866)
   timnodonyl coenzyme a + l-carnitine <=> CoA + O-timnodonyl-L-carnitine  (endoplasmic reticulum)
   Genes: Crat

32. Carnitine O-Acetyltransferase (HMR_2870)
   cervonyl coenzyme a + l-carnitine <=> CoA + docosahexaenoylcarnitine  (endoplasmic reticulum)
   Genes: Crat

33. HMR_2875
   l-carnitine [endoplasmic reticulum] + 10z,13z,16z,19z-docosatetraenoylcarnitine [cytosol] <=> l-carnitine [cytosol] + 10z,13z,16z,19z-docosatetraenoylcarnitine [endoplasmic reticulum]
   Genes: LOC100755796

34. Carnitine O-Acetyltransferase (HMR_2876)
   10z,13z,16z,19z-docosatetraenoyl coenzyme a + l-carnitine <=> CoA + 10z,13z,16z,19z-docosatetraenoylcarnitine  (endoplasmic reticulum)
   Genes: Crat

35. HMR_2878
   l-carnitine [endoplasmic reticulum] + 12z,15z,18z,21z-tetracosatetraenoylcarnitine [cytosol] <=> l-carnitine [cytosol] + 12z,15z,18z,21z-tetracosatetraenoylcarnitine [endoplasmic reticulum]
   Genes: LOC100755796

36. Carnitine O-Acetyltransferase (HMR_2879)
   all-cis-12,15,18,21-tetracosatetraenoyl-coa + l-carnitine <=> CoA + 12z,15z,18z,21z-tetracosatetraenoylcarnitine  (endoplasmic reticulum)
   Genes: Crat

37. HMR 2884 (HMR_2884)
   l-carnitine [cytosol] + gamma-linolenoylcarnitine [endoplasmic reticulum] <=> l-carnitine [endoplasmic reticulum] + gamma-linolenyl carnitine [cytosol]
   Genes: LOC100755796

38. Carnitine O-Acetyltransferase (HMR_2886)
   CoA + gamma-linolenoylcarnitine <=> l-carnitine + gamma-linolenoyl-coa  (endoplasmic reticulum)
   Genes: Crat

39. HMR 2888 (HMR_2888)
   l-carnitine [cytosol] + O-dihomo-gamma-linolenyl-L-carnitine [endoplasmic reticulum] <=> l-carnitine [endoplasmic reticulum] + O-dihomo-gamma-linolenyl-L-carnitine [cytosol]
   Genes: LOC100755796

40. Carnitine O-Acetyltransferase (HMR_2890)
   CoA + O-dihomo-gamma-linolenyl-L-carnitine <=> dihomo-gamma-linolenyl coenzyme a + l-carnitine  (endoplasmic reticulum)
   Genes: Crat

41. Carnitine O-Acetyltransferase (HMR_2897)
   adrenyl coenzyme a + l-carnitine <=> CoA + Docosa-4,7,10,13,16-pentaenoyl carnitine  (endoplasmic reticulum)
   Genes: Crat

42. Carnitine O-Acetyltransferase (HMR_2899)
   docosa-4,7,10,13,16-pentaenoyl coenzyme a + l-carnitine <=> CoA + Docosa-4,7,10,13,16-pentaenoyl carnitine  (endoplasmic reticulum)
   Genes: Crat

43. HMR_2900
   l-carnitine [cytosol] + 11z,14z-eicosadienoylcarnitine [endoplasmic reticulum] <=> l-carnitine [endoplasmic reticulum] + 11z,14z-eicosadienoylcarnitine [cytosol]
   Genes: LOC100755796

44. Carnitine O-Acetyltransferase (HMR_2901)
   (11z,14z)-icosadienoyl coenzyme a + l-carnitine <=> CoA + 11z,14z-eicosadienoylcarnitine  (endoplasmic reticulum)
   Genes: Crat

45. HMR_2904
   l-carnitine [endoplasmic reticulum] + 10z,13z,16z-docosatrienoylcarnitine [cytosol] <=> l-carnitine [cytosol] + 10z,13z,16z-docosatrienoylcarnitine [endoplasmic reticulum]
   Genes: LOC100755796

46. Carnitine O-Acetyltransferase (HMR_2905)
   10z,13z,16z-docosatrienoyl coenzyme a + l-carnitine <=> CoA + 10z,13z,16z-docosatrienoylcarnitine  (endoplasmic reticulum)
   Genes: Crat

47. HMR_2910
   l-carnitine [cytosol] + Tetracosanoyl-carnitine [endoplasmic reticulum] <=> l-carnitine [endoplasmic reticulum] + Tetracosanoyl-carnitine [cytosol]
   Genes: LOC100755796

48. Carnitine O-Acetyltransferase (HMR_2911)
   CoA + Tetracosanoyl-carnitine <=> Lignoceroyl coenzyme A + l-carnitine  (endoplasmic reticulum)
   Genes: Crat

49. HMR_2913
   l-carnitine [endoplasmic reticulum] + nervonyl carnitine; cis-15-tetracosenoyl carnitin 24:1 cis, [cytosol] <=> l-carnitine [cytosol] + 15z-tetracosenoylcarnitine [endoplasmic reticulum]
   Genes: LOC100755796

50. HMR_2916
   l-carnitine [cytosol] + hexacosanoylcarnitine [endoplasmic reticulum] <=> l-carnitine [endoplasmic reticulum] + hexacosanoyl carnitine [cytosol]
   Genes: LOC100755796

51. Carnitine O-Acetyltransferase (HMR_2914)
   nervonyl coenzyme a + l-carnitine <=> CoA + 15z-tetracosenoylcarnitine  (endoplasmic reticulum)
   Genes: Crat

52. Carnitine O-Acetyltransferase (HMR_2917)
   CoA + hexacosanoylcarnitine <=> hexacosanoyl coa n c260coa c47h82n7o17p3s + l-carnitine  (endoplasmic reticulum)
   Genes: Crat

53. HMR_2922
   l-carnitine [endoplasmic reticulum] + tetracosapentaenoyl carnitine 3 [cytosol] <=> l-carnitine [cytosol] + 9z,12z,15z,18z,21z-tetracosapentaenoylcarnitine [endoplasmic reticulum]
   Genes: LOC100755796

54. HMR_2925
   l-carnitine [endoplasmic reticulum] + tetracosatetraenoyl carnitine [cytosol] <=> l-carnitine [cytosol] + 9z,12z,15z,18z-tetracosatetraenoylcarnitine [endoplasmic reticulum]
   Genes: LOC100755796

55. HMR_2928
   l-carnitine [endoplasmic reticulum] + tetracosapentaenoyl carnitine 6 [cytosol] <=> l-carnitine [cytosol] + 6z,9z,12z,15z,18z-tetracosapentaenoylcarnitine [endoplasmic reticulum]
   Genes: LOC100755796

56. Carnitine O-Palmitoyltransferase (HMR_2930)
   l-carnitine + tetracosahexaenoyl coenzyme a <=> CoA + 6z,9z,12z,15z,18z,21z-tetracosahexaenoylcarnitine  (cytosol)
   Genes: Cpt1a or Cpt1c or Cpt1b

57. HMR_2931
   l-carnitine [endoplasmic reticulum] + 6z,9z,12z,15z,18z,21z-tetracosahexaenoylcarnitine [cytosol] <=> l-carnitine [cytosol] + 6z,9z,12z,15z,18z,21z-tetracosahexaenoylcarnitine [endoplasmic reticulum]
   Genes: LOC100755796

58. Carnitine O-Acetyltransferase (HMR_2932)
   tetracosahexaenoyl coenzyme a + l-carnitine <=> CoA + 6z,9z,12z,15z,18z,21z-tetracosahexaenoylcarnitine  (endoplasmic reticulum)
   Genes: Crat

59. carnitine/acyl carnitine translocase, ER (r0995)
   l-carnitine [cytosol] + o acetylcarnitine c9h17no4 [endoplasmic reticulum] <=> o acetylcarnitine c9h17no4 [cytosol] + l-carnitine [endoplasmic reticulum]
   Genes: Slc25a20

60. Carnitine O-Acetyltransferase (HMR_2923)
   tetracosapentaenoyl coenzyme a, n-3 + l-carnitine <=> CoA + 9z,12z,15z,18z,21z-tetracosapentaenoylcarnitine  (endoplasmic reticulum)
   Genes: Crat

61. Carnitine O-Acetyltransferase (HMR_2926)
   tetracosatetraenoyl coenzyme a + l-carnitine <=> CoA + 9z,12z,15z,18z-tetracosatetraenoylcarnitine  (endoplasmic reticulum)
   Genes: Crat

62. Carnitine O-Acetyltransferase (HMR_2929)
   tetracosapentaenoyl coenzyme a, n-6 + l-carnitine <=> CoA + 6z,9z,12z,15z,18z-tetracosapentaenoylcarnitine  (endoplasmic reticulum)
   Genes: Crat

63. Facilitated diffusion (r1000)
   l-carnitine [cytosol] + Hexadecenoyl carnitine [endoplasmic reticulum] <=> Hexadecenoyl carnitine [cytosol] + l-carnitine [endoplasmic reticulum]

64. carnitine/acyl carnitine translocase, ER (r1002)
   l-carnitine [cytosol] + linoleyl carnitine [endoplasmic reticulum] <=> l-carnitine [endoplasmic reticulum] + linoleyl carnitine [cytosol]

65. carnitine/acyl carnitine translocase, ER (r1004)
   l-carnitine [cytosol] + Malonylcarnitine [endoplasmic reticulum] <=> l-carnitine [endoplasmic reticulum] + Malonylcarnitine [cytosol]

66. Utilized transport (r2508)
   hexadecanoate (n-c16:0) [cytosol] + l-carnitine [endoplasmic reticulum] <=> l-carnitine [cytosol] + hexadecanoate (n-c16:0) [endoplasmic reticulum]

67. Utilized transport (r2514)
   hexadecenoate (n-c16:1) [cytosol] + l-carnitine [endoplasmic reticulum] <=> l-carnitine [cytosol] + hexadecenoate (n-c16:1) [endoplasmic reticulum]

68. fatty acyl-CoA transport via diffusion (ARACHDCOAtr)
   c20:4-coa [cytosol] <=> c20:4-coa [endoplasmic reticulum]
   Genes: Slc27a1 or Slc27a4 or Cd36

69. AMP/ATP transporter, endoplasmic reticulum (ATP2ter)
   atp c10h12n5o13p3 [cytosol] + amp c10h12n5o7p [endoplasmic reticulum] <=> amp c10h12n5o7p [cytosol] + atp c10h12n5o13p3 [endoplasmic reticulum]

70. glucuronidated compound transport (BILDGLCURtr)
   bilirubin beta-diglucuronide [cytosol] <=> bilirubin beta-diglucuronide [endoplasmic reticulum]

71. glucuronidated compound transport (BILGLCURtr)
   bilirubin monoglucuronide [cytosol] <=> bilirubin monoglucuronide [endoplasmic reticulum]

72. carbamoyl phosphate transport, endoplasmic reticulum (CBPter)
   diphosphate [cytosol] + phosphate [cytosol] + carbamoyl phosphate [cytosol] <=> carbamoyl phosphate [endoplasmic reticulum] + phosphate [endoplasmic reticulum] + diphosphate [endoplasmic reticulum]

73. ceramide transport protein (CERT2rt)
   d-glucosyl-n-acylsphingosine [cytosol] <=> d-glucosyl-n-acylsphingosine [endoplasmic reticulum]
   Genes: Cert1

74. choline intracellular transport (CHOLtr)
   choline c5h14no [endoplasmic reticulum] <=> choline c5h14no [cytosol]

75. transport of cholesterol into the cytosol (CHSTEROLtrc)
   chsterol c [endoplasmic reticulum] <=> chsterol c [cytosol]
   Genes: Stard3

76. CO2 endoplasmic reticular transport via diffusion (CO2ter)
   co2 [cytosol] <=> co2 [endoplasmic reticulum]

77. fatty acyl-CoA transport via diffusion (CRVNCOAtr)
   cervonyl coenzyme a [endoplasmic reticulum] <=> cervonyl coenzyme a [cytosol]

78. diacylglycerol ER export (DAG_HSter)
   Diacylglycerol [endoplasmic reticulum] => Diacylglycerol [cytosol]

79. fatty acyl-CoA transport via diffusion (DCSPTN1COAtr)
   docosa-4,7,10,13,16-pentaenoyl coenzyme a [cytosol] <=> docosa-4,7,10,13,16-pentaenoyl coenzyme a [endoplasmic reticulum]

80. Dehydroepiandrosterone transport (DHEAtr)
   dehydroepiandrosterone [endoplasmic reticulum] <=> dehydroepiandrosterone [cytosol]

81. xenobiotic transport (EBASTINEOHtr)
   hydroxylated ebastine [endoplasmic reticulum] <=> hydroxylated ebastine [cytosol]
   Genes: Abcb1

82. xenobiotic transport (EBASTINEtr)
   ebastine c [endoplasmic reticulum] <=> ebastine c [cytosol]
   Genes: Abcb1

83. EDRxns035
   (5z,9e,14z)-(8xi,11r,12s)-11,12-epoxy-8-hydroxyicosa-5,9,14-trienoate [endoplasmic reticulum] <=> (5z,9e,14z)-(8xi,11r,12s)-11,12-epoxy-8-hydroxyicosa-5,9,14-trienoate [extracellular space]
   Genes: Slc27a1

84. glucuronidated compound transport (ESTRADIOLGLCtr)
   17beta-estradiol 3-glucosiduronic acid [cytosol] <=> 17beta-estradiol 3-glucosiduronic acid [endoplasmic reticulum]

85. glucuronidated compound transport (ESTRIOLGLCtr)
   16-glucuronide-estriol [cytosol] <=> 16-glucuronide-estriol [endoplasmic reticulum]

86. estriol intracellular transport (ESTRIOLtr)
   estriol c [endoplasmic reticulum] <=> estriol c [cytosol]

87. glucuronidated compound transport (ESTRONEGLCtr)
   estrone 3-glucosiduronic acid [cytosol] <=> estrone 3-glucosiduronic acid [endoplasmic reticulum]

88. FADH2 transporter, endoplasmic reticulum (FADH2tru)
   FADH2 [cytosol] => FADH2 [endoplasmic reticulum]

89. FAD transporter, endoplasmic reticulum (FADtru)
   FAD [endoplasmic reticulum] => FAD [cytosol]

90. FOR transporter, endoplasmic reticulum (FORtr)
   formate [cytosol] <=> formate [endoplasmic reticulum]

91. glucose 6-phosphate, inorganic phosphate antiport, endoplasmic reticular transport (G6Pt6er)
   phosphate [endoplasmic reticulum] + d-glucose 6-phosphate [cytosol] <=> phosphate [cytosol] + d-glucose 6-phosphate [endoplasmic reticulum]
   Genes: Slc37a1 or Slc37a4 or Slc37a2

92. glucose 6-phosphate endoplasmic reticular transport via diffusion (G6Pter)
   d-glucose 6-phosphate [cytosol] <=> d-glucose 6-phosphate [endoplasmic reticulum]
   Genes: Slc37a3 or Slc37a4

93. GDP cytosol - ER transport (GDPtr)
   gdp c10h12n5o11p2 [cytosol] <=> GDP [endoplasmic reticulum]

94. intracellular transport (GLUtr)
   l-glutamate(1-) [cytosol] <=> l-glutamate(1-) [endoplasmic reticulum]

95. glutathione transport via diffusion (GTHRDtr)
   reduced glutathione [cytosol] <=> reduced glutathione [endoplasmic reticulum]

96. Prostaglandin-Endoperoxide Synthase (HMR_1392)
   2 H+ [cytosol] + prostaglandin g1 [cytosol] <=> h2o [endoplasmic reticulum] + prostaglandin h1 [cytosol]
   Genes: Ptgs2 or Ptgs1

97. Transport of Protein-linked serine residue (glycosaminoglycan attachment site), Endoplasmic Reticulum (HMR_7198)
   protein-linked serine residue (glycosaminoglycan attachment site) [lysosome] <=> protein-linked serine residue (glycosaminoglycan attachment site) [endoplasmic reticulum]

98. leukotriene intracellular transport (LEUKTRA4tr)
   leukotriene a4 cytosol [cytosol] <=> leukotriene a4 cytosol [endoplasmic reticulum]

99. leukotriene intracellular transport (LEUKTRD4tr)
   leukotriene d4 er [cytosol] <=> leukotriene d4 er [endoplasmic reticulum]

100. Ammonia Er Transport, Diffusion (NH4tr)
   ammonium [endoplasmic reticulum] <=> ammonium [cytosol]

101. Transport of Lysophosphatidylethanolamine (PEHSFABPe)
   2 phosphatidylethanolamine [cytosol] <=> 2 phosphatidylethanolamine [endoplasmic reticulum]
   Genes: Fabp1

102. phosphate transport, endoplasmic reticulum (PIter)
   phosphate [endoplasmic reticulum] <=> phosphate [cytosol]
   Genes: Slc37a4

103. retinoic acid transport in ER (13-cis) (RETNtr2)
   13-cis-retinoate [cytosol] => 13-cis-retinoate [endoplasmic reticulum]

104. Fatty Acid Intracellular Transport (Rtotalter)
   rtotal c [cytosol] <=> r total [endoplasmic reticulum]

105. sph1p intracellular transport (SPH1Ptr)
   sphinganine 1 phosphate c18h39no5p [cytosol] <=> sphinganine 1 phosphate c18h39no5p [endoplasmic reticulum]

106. sphinganine intracellular transport (SPHGNtr)
   sphinganine c18h40no2 [endoplasmic reticulum] <=> sphinganine c18h40no2 [cytosol]

107. sphingosine intracellular transport (SPHINGStr)
   sphingosine cytosol [cytosol] <=> sphingosine cytosol [endoplasmic reticulum]

108. sphingosine-1-phosphate transport (SPHS1Ptr)
   sphingosine 1-phosphate [cytosol] <=> sphingosine 1-phosphate [endoplasmic reticulum]
   Genes: Spns1 or Spns2 or Spns3

109. SameRxns110
   phosphatidylinositol 4,5-bisphosphate [endoplasmic reticulum] <=> phosphatidylinositol 4,5-bisphosphate [cytosol]

110. SameRxns129
   acetate [endoplasmic reticulum] <=> acetate [extracellular space]

111. SameRxns166
   all-trans-retinol [extracellular space] => all-trans-retinol [endoplasmic reticulum]

112. glucuronidated compound transport (TSTSTERONEGLCtr)
   testosterone 3-glucosiduronic acid [cytosol] <=> testosterone 3-glucosiduronic acid [endoplasmic reticulum]

113. Thromboxane B2 transport (TXB2tr)
   thromboxane-b2 [cytosol] <=> thromboxane b2 [endoplasmic reticulum]
   Genes: Slc22a1 or Slc22a2 or Slc22a3

114. Transport reaction (r0826)
   myo-inositol [cytosol] => myo-inositol [endoplasmic reticulum]

115. Free diffusion (r0840)
   alpha-d-ribose 5-phosphate [cytosol] <=> alpha-d-ribose 5-phosphate [endoplasmic reticulum]

116. Resistance-Nodulation-Cell Division (RND) TCDB:2.A.65.1.1 (r0960)
   bilirubin cytosol [cytosol] + sodium [cytosol] <=> bilirubin cytosol [endoplasmic reticulum] + sodium [endoplasmic reticulum]
   Genes: Cp

117. Active transport (r0970)
   cholate c [cytosol] <=> cholate c [endoplasmic reticulum]

118. Facilitated diffusion (r0994)
   chenodeoxycholate [cytosol] <=> chenodeoxycholate [endoplasmic reticulum]

119. Postulated transport reaction (r1010)
   n-[(r)-pantothenoyl]-l-cysteinate [cytosol] <=> n-[(r)-pantothenoyl]-l-cysteinate [mitochondrion]

120. Transport reaction (r1318)
   linoleic coenzyme a [cytosol] <=> linoleic coenzyme a [endoplasmic reticulum]

121. ATP-binding Cassette (ABC) TCDB:3.A.1.208.8 (r2505)
   atp c10h12n5o13p3 [cytosol] + h2o [cytosol] + Taurolithocholic acid 3-sulfate [cytosol] => H+ [cytosol] + phosphate [cytosol] + adp c10h12n5o10p2 [cytosol] + Taurolithocholic acid 3-sulfate [extracellular space]
   Genes: Abcc1

122. Utilized transport (r2506)
   phosphate [cytosol] + sodium [cytosol] <=> phosphate [endoplasmic reticulum] + sodium [endoplasmic reticulum]

123. Transport of 16Alpha-Hydroxydehydroepiandrosterone, Endoplasmatic Reticulum (EANDRSTRNtr)
   atp c10h12n5o13p3 [cytosol] + h2o [cytosol] + 16alpha-hydroxydehydroepiandrosterone [endoplasmic reticulum] => H+ [cytosol] + phosphate [cytosol] + adp c10h12n5o10p2 [cytosol] + 16alpha-hydroxydehydroepiandrosterone [cytosol]
   Genes: Slc22a11

124. Phytoceramide Transport, Endoplasmatic Reticulum (PHCRMter)
   phytoceramide [cytosol] => phytoceramide [endoplasmic reticulum]
   Genes: Mtmr3

125. Transport of 3-oxo-dihomo-gama-linolenoyl-coa, Endoplasmatic Reticulum (3OXDHGLtr)
   3-oxo-dihomo-gama-linolenoyl-coa [cytosol] <=> 3-oxo-dihomo-gama-linolenoyl-coa [endoplasmic reticulum]

126. Transport of hexadecanediocacid, endoplasmic reticulum (HEXDIAC)
   hexadecanediocacid [cytosol] <=> hexadecanediocacid [endoplasmic reticulum]

127. HMR 9627 (HMR_9627)
   galactosyl glucosyl ceramide [endoplasmic reticulum] <=> galactosyl glucosyl ceramide [cytosol]

128. Phytosphingosine Transport, from Er to Cytosol (Flippase?) (PHSPHINGStr)
   phytosphingosine [endoplasmic reticulum] => phytosphingosine [cytosol]

129. BiGGRxn56
   atp c10h12n5o13p3 [cytosol] + h2o [cytosol] + calcium(2+) [endoplasmic reticulum] <=> H+ [cytosol] + phosphate [cytosol] + adp c10h12n5o10p2 [cytosol] + calcium [cytosol]
   Genes: Atp2a2 or Atp2a1 or Atp2c1 or Atp2c2

130. Calcium ATPase, endoplasmic reticulum (CAATPaser)
   atp c10h12n5o13p3 [cytosol] + h2o [cytosol] + 2 calcium [cytosol] => phosphate [cytosol] + adp c10h12n5o10p2 [cytosol] + H+ [endoplasmic reticulum] + 2 calcium(2+) [endoplasmic reticulum]
   Genes: Atp2a3

131. GDPFuc ER transport via GMP antiport (GDPFUCtr)
   gdp-l-fucose [cytosol] + gmp(3-) [endoplasmic reticulum] <=> gdp-l-fucose [endoplasmic reticulum] + gmp c10h12n5o8p [cytosol]

132. GMP transport (ER) (GMPtr)
   gmp c10h12n5o8p [cytosol] <=> gmp(3-) [endoplasmic reticulum]

133. HMR 6385 (HMR_6385)
   udpgalactose [cytosol] + ump c9h11n2o9p [endoplasmic reticulum] => ump c9h11n2o9p [cytosol] + udpgalactose [endoplasmic reticulum]
   Genes: Slc35a2

134. UDPGlcA endoplasmic reticulum transport via UMP antiport (UDPGLCAter)
   ump c9h11n2o9p [cytosol] + udp-d-glucuronate [endoplasmic reticulum] <=> udp-d-glucuronate [cytosol] + ump c9h11n2o9p [endoplasmic reticulum]
   Genes: Slc35d1

135. UDP-Glc endoplasmic reticulum transport via CMP antiport (UDPGLCter)
   udpglucose [cytosol] + ump c9h11n2o9p [endoplasmic reticulum] <=> ump c9h11n2o9p [cytosol] + udpglucose [endoplasmic reticulum]

136. UDP-Xyl endoplasmic reticular transport via CMP antiport (UDPXYLter)
   ump c9h11n2o9p [endoplasmic reticulum] + udp-d-xylose [cytosol] <=> ump c9h11n2o9p [cytosol] + udp-d-xylose [endoplasmic reticulum]

137. UDP-GalNAc endoplasmic reticulum transport via CMP antiport (UGALNACter)
   ump c9h11n2o9p [endoplasmic reticulum] + udp-n-acetyl-d-galactosamine [cytosol] <=> ump c9h11n2o9p [cytosol] + udp-n-acetyl-d-galactosamine(2-) [endoplasmic reticulum]
   Genes: Slc35d1

138. Drug/Metabolite Transporter (DMT) TCDB:2.A.7.12.7 (r0845)
   udp-n-acetyl-d-glucosamine [cytosol] + ump c9h11n2o9p [endoplasmic reticulum] => udp-n-acetyl-d-glucosamine [endoplasmic reticulum] + ump c9h11n2o9p [cytosol]
   Genes: Slc35a3